Path2Models BMID000000141310: Peptidoglycan biosynthesis
Organism: Propionibacterium acnes (strain KPA171202 / DSM 16379)
15 reactions and 23 genes.
The model assigns no subsystems; reactions are grouped by the KEGG pathway of their KEGG reaction, so a group may be only a fragment of its pathway. Arrows are two-way because the pipeline did not curate directions.

1. UDP-N-acetylmuramoyl-L-alanyl-D-glutamyl-meso-2,6-diaminoheptanedioate:D-alanyl-D-alanine ligase(ADP-forming) (MNXR5251_i), EC 6.3.2.10, 6.3.2.15
   H(+) + UDP-N-acetylmuramoyl-L-alanyl-D-glutamyl-6-carboxy-L-lysyl-D-alanyl-D-alanine + ADP + phosphate <-> UDP-N-acetylmuramoyl-L-alanyl-D-gamma-glutamyl-meso-2,6-diaminoheptanedioate(4-) + ATP + D-alanyl-D-alanine  (intracellular)
   Genes: PPA0754 or MetaCyc_GHO9_763_MONOMER

2. D-alanine:D-alanine ligase (ADP-forming) (MNXR614_i), EC 6.3.2.4
   H(+) + D-alanyl-D-alanine + ADP + phosphate <-> 2 D-alanine zwitterion + ATP  (intracellular)
   Genes: PPA1359 or PPA2338 or MetaCyc_GHO9_1380_MONOMER or MetaCyc_GHO9_2348_MONOMER

3. UDP-N-acetylmuramoyl-L-alanyl-D-glutamyl-L-lysine:alanyl-D-alanine ligase (ADP-forming) (MNXR56012_i), EC 6.3.2.10
   H(+) + ADP + UDP-N-acetyl-alpha-D-muramoyl-L-alanyl-gamma-D-glutamyl-L-lysyl-D-alanyl-D-alanine + phosphate <-> ATP + D-alanyl-D-alanine + UDP-N-acetylmuramoyl-L-alanyl-D-gamma-glutamyl-L-lysine(3-)  (intracellular)
   Genes: PPA0754

4. UDP-N-acetylmuramoyl-L-alanyl-D-glutamate:L-lysine gamma-ligase (ADP-forming) (MNXR55972_i), EC 6.3.2.7
   H(+) + ADP + UDP-N-acetylmuramoyl-L-alanyl-D-gamma-glutamyl-L-lysine(3-) + phosphate <-> ATP + L-lysinium(1+) + UDP-N-acetylmuramoyl-L-alanyl-D-glutamate(4-)  (intracellular)
   Genes: MetaCyc_GHO9_762_MONOMER

5. UDP-N-acetylmuramoyl-L-alanyl-D-glutamate:(L)-meso-2,6-diaminoheptanedioate gamma-ligase (ADP-forming) (MNXR5186_i), EC 6.3.2.13
   H(+) + UDP-N-acetylmuramoyl-L-alanyl-D-gamma-glutamyl-meso-2,6-diaminoheptanedioate(4-) + ADP + phosphate <-> ATP + meso-2,6-diaminopimelic acid dizwitterion + UDP-N-acetylmuramoyl-L-alanyl-D-glutamate(4-)  (intracellular)
   Genes: PPA0753 or MetaCyc_GHO9_1673_MONOMER or MetaCyc_GHO9_762_MONOMER

6. UDP-N-acetylmuramoyl-L-alanine:D-glutamate ligase(ADP-forming) (MNXR5205_i), EC 6.3.2.9
   H(+) + ADP + phosphate + UDP-N-acetylmuramoyl-L-alanyl-D-glutamate(4-) <-> UDP-N-acetylmuramoyl-L-alaninate(3-) + ATP + D-glutamate  (intracellular)
   Genes: PPA0756 or MetaCyc_GHO9_765_MONOMER

7. UDP-N-acetylmuramate:L-alanine ligase (ADP-forming) (MNXR55986_i), EC 6.3.2.8
   H(+) + UDP-N-acetylmuramoyl-L-alaninate(3-) + ADP + phosphate <-> ATP + L-alanine zwitterion + UDP-N-acetyl-alpha-D-muramate  (intracellular)
   Genes: PPA0759 or MetaCyc_GHO9_768_MONOMER

8. UDP-N-acetylmuramate:NADP+ oxidoreductase (MNXR56251_i), EC 1.1.1.158
   H(+) + NADH(2-) + UDP-N-acetyl-3-O-(1-carboxylatovinyl)-alpha-D-glucosamine <-> UDP-N-acetyl-alpha-D-muramate + NAD(+)  (intracellular)
   Genes: PPA1894

9. UDP-N-acetylmuramate:NADP+ oxidoreductase (MNXR55988_i), EC 1.1.1.158
   H(+) + UDP-N-acetyl-3-O-(1-carboxylatovinyl)-alpha-D-glucosamine + NADPH <-> NADP(+) + UDP-N-acetyl-alpha-D-muramate  (intracellular)
   Genes: PPA1894 or MetaCyc_GHO9_1906_MONOMER

10. undecaprenyl-diphosphate phosphohydrolase (MNXR56541_i), EC 3.6.1.27
   H2O + Undecaprenyl diphosphate <-> H(+) + ditrans,octacis-undecaprenyl phosphate + phosphate  (intracellular)
   Genes: PPA2224 or MetaCyc_GHO9_2233_MONOMER

11. UDPMurAc(oyl-L-Ala-D-gamma-Glu-L-Lys-D-Ala-D-Ala):undecaprenyl-phosphate phospho-N-acetylmuramoyl-pentapeptide-transferase (MNXR59903_i), EC 2.7.8.13
   undecaprenyldiphosphonato-N-acetylmuramoyl-L-alanyl-D-gamma-glutamyl-L-lysyl-D-alanyl-D-alanine + UMP(2-) <-> UDP-N-acetyl-alpha-D-muramoyl-L-alanyl-gamma-D-glutamyl-L-lysyl-D-alanyl-D-alanine + ditrans,octacis-undecaprenyl phosphate  (intracellular)
   Genes: PPA0755

12. UDP-N-acetylmuramoyl-L-alanyl-gamma-D-glutamyl-meso-2,6-diaminopimeloyl-D-alanyl-D-alanine:undecaprenyl-phosphate phospho-N-acetylmuramoyl-pentapeptide-transferase (MNXR36199_i), EC 2.7.8.13
   UDP-N-acetylmuramoyl-L-alanyl-D-glutamyl-6-carboxy-L-lysyl-D-alanyl-D-alanine + ditrans,octacis-undecaprenyl phosphate <-> N-acetylmuramoyl-L-alanyl-D-glutamyl-meso-2,6-diaminopimelyl-D-alanyl-D-alanine-diphosphoundecaprenol + UMP(2-)  (intracellular)
   Genes: PPA0755 or MetaCyc_GHO9_764_MONOMER

13. UDP-N-acetyl-D-glucosamine:undecaprenyl-diphospho-N-acetylmuramoyl-L-alanyl-gamma-D-glutamyl-meso-2,6-diaminopimeloyl-D-alanyl-D-alanine 4-beta-N-acetylglucosaminlytransferase (MNXR55985_i), EC 2.4.1.227
   H(+) + N-acetylmuramoyl-L-alanyl-D-glutamyl-meso-2,6-diaminopimelyl-D-alanyl-D-alanine-diphosphoundecaprenyl-N-acetylglucosamine + UDP <-> N-acetylmuramoyl-L-alanyl-D-glutamyl-meso-2,6-diaminopimelyl-D-alanyl-D-alanine-diphosphoundecaprenol + UDP-N-acetyl-alpha-D-glucosamine(2-)  (intracellular)
   Genes: PPA0758 or MetaCyc_GHO9_767_MONOMER

14. Phosphoenolpyruvate:UDP-N-acetyl-D-glucosamine 1-carboxyvinyl-transferase (MNXR55980_i), EC 2.5.1.7
   UDP-N-acetyl-alpha-D-glucosamine(2-) + phosphoenolpyruvate <-> UDP-N-acetyl-3-O-(1-carboxylatovinyl)-alpha-D-glucosamine + phosphate  (intracellular)
   Genes: PPA1226 or MetaCyc_GHO9_1240_MONOMER

15. UDP-N-acetyl-D-glucosamine:N-acetyl-alpha-D-muramyl(oyl-L-Ala-gamma-D-Glu-L-Lys-D-Ala-D-Ala)-diphosphoundecaprenol 4-beta-N-acetylglucosaminlytransferase (MNXR55984_i), EC 2.4.1.227
   H(+) + undecaprenyldiphosphonato-N-acetyl-(N-acetylglucosaminyl)muramoyl-L-alanyl-gamma-D-glutamyl-L-lysyl-D-alanyl-D-alanine + UDP <-> undecaprenyldiphosphonato-N-acetylmuramoyl-L-alanyl-D-gamma-glutamyl-L-lysyl-D-alanyl-D-alanine + UDP-N-acetyl-alpha-D-glucosamine(2-)  (intracellular)
   Genes: PPA0758 or MetaCyc_GHO9_767_MONOMER

Genes: PPA0754, MetaCyc_GHO9_763_MONOMER, PPA0753, MetaCyc_GHO9_1673_MONOMER, MetaCyc_GHO9_762_MONOMER, PPA0759, MetaCyc_GHO9_768_MONOMER, PPA0756, MetaCyc_GHO9_765_MONOMER, PPA1359, PPA2338, MetaCyc_GHO9_1380_MONOMER, MetaCyc_GHO9_2348_MONOMER, PPA1226, MetaCyc_GHO9_1240_MONOMER, PPA1894, MetaCyc_GHO9_1906_MONOMER, PPA2224, MetaCyc_GHO9_2233_MONOMER, PPA0758, MetaCyc_GHO9_767_MONOMER, PPA0755, MetaCyc_GHO9_764_MONOMER